Vitamin B6 metabolism in Alcaligenes faecalis subsp. faecalis NBRC 13111
Subsystem of AGORA 1.03 Alcaligenes faecalis subsp. faecalis NBRC 13111, a genome-scale metabolic model of Alcaligenes faecalis subsp. faecalis NBRC 13111. It holds 13 reactions and 11 genes.

reaction | equation | compartment | EC | gene rule | PMID
E4PD: Erythrose 4-phosphate dehydrogenase | D-Erythrose 4-phosphate + H2O + NAD+ <-> 4-Phospho-D-erythronate + 2 H+ + NADH | cytosol | 1.2.1.72 | g.239717.CDS.1426 or g.239717.CDS.144 | -
PERD: Erythronate 4-phosphate (4per) dehydrogenase | 4-Phospho-D-erythronate + NAD+ <-> H+ + NADH + 2-Oxo-3-hydroxy-4-phosphobutanoate | cytosol | 1.1.1.290 | - | -
OHPBAT: O-Phospho-4-hydroxy-L-threonine:2-oxoglutarate aminotransferase | L-glutamate(1-) + 2-Oxo-3-hydroxy-4-phosphobutanoate <-> 2-Oxoglutarate + O-Phospho-4-hydroxy-L-threonine | cytosol | 2.6.1.52 | g.239717.CDS.896 or g.239717.CDS.2810 | -
4HTHRS: 4-Hydroxy-L-threonine synthase | H2O + O-Phospho-4-hydroxy-L-threonine -> 4-Hydroxy-L-threonine + phosphate | cytosol | 4.2.3, 4.2.3.1 | g.239717.CDS.1228 | -
PHTHRDH: NAD-dependent threonine 4-phosphate dehydrogenase | NAD+ + O-Phospho-4-hydroxy-L-threonine <-> 2-Amino-3-oxo-4-phosphonooxybutyrate + H+ + NADH | cytosol | - | g.239717.CDS.1207 or g.239717.CDS.1207 | -
AMOPBHL: 4-hydroxythreonine-4-phosphate dehydrogenase | 2-Amino-3-oxo-4-phosphonooxybutyrate + H+ -> 3-Amino-2-oxopropyl phosphate + CO2 | cytosol | - | g.239717.CDS.1207 | -
PDX5PSYN: pyridoxine 5-phosphate synthase | 3-Amino-2-oxopropyl phosphate + 1-deoxy-D-xylulose 5-phosphate -> 2 H2O + H+ + Pyridoxine 5-phosphate + phosphate | cytosol | - | g.239717.CDS.496 | -
PDX5PO: Pyridoxine 5-Phosphate Oxidase | O2 + Pyridoxine 5-phosphate -> Hydrogen peroxide + Pyridoxal 5-phosphate | cytosol | - | g.239717.CDS.2175 or g.239717.CDS.1551 | -
PDX5PO2: pyridoxine 5-phosphate oxidase (anaerboic | NAD+ + Pyridoxine 5-phosphate -> H+ + NADH + Pyridoxal 5-phosphate | cytosol | - | - | -
PYDAMK: Pyridoxamine Kinase | ATP + Pyridoxamine -> ADP + H+ + Pyridoxamine 5-phosphate | cytosol | 2.7.1.35 | g.239717.CDS.2224 or g.239717.CDS.740 | -
PYAM5POr: Pyridoxamine 5-Phosphate Oxidase | H2O + O2 + Pyridoxamine 5-phosphate -> Hydrogen peroxide + Ammonium + Pyridoxal 5-phosphate | cytosol | - | g.239717.CDS.1551 or g.239717.CDS.2175 | -
PYDXK: Pyridoxal Kinase | ATP + Pyridoxal -> ADP + H+ + Pyridoxal 5-phosphate | cytosol | 2.7.1.35 | g.239717.CDS.2224 or g.239717.CDS.740 | -
PYDXNK: Pyridoxine Kinase | ATP + Pyridoxine -> ADP + H+ + Pyridoxine 5-phosphate | cytosol | 2.7.1.35 | g.239717.CDS.2224 or g.239717.CDS.740 | -